One subsystem of GCF_039521305.1 (pascalaldo/bigg_models_data), a genome-scale metabolic model of an organism or community that the file does not name: 14 reactions and 26 genes.
The model file names no subsystems; reactions are grouped by the subsystem or pathway that their identifiers have in BiGG, VMH, KEGG or MetaCyc, so a group may be only a fragment of its pathway.

1. Acetate kinase, EC 2.7.2.1, 2.7.2.15
   Acetate + ATP ⇌ Acetyl phosphate + ADP  (cytosol)
   Genes: CLOINNGCF_039521305_01310

2. Phosphotransacetylase, EC 2.3.1.8
   Acetyl-CoA + Phosphate ⇌ Acetyl phosphate + CoA  (cytosol)
   Genes: CLOINNGCF_039521305_06100

3. Aldose reductase (acetol)
   Acetol cytosol + H+ + NADPH → (S)-Propane-1,2-diol + NADP+  (cytosol)

4. Lactate racemase, EC 5.1.2.1
   L-Lactate ⇌ D-Lactate  (cytosol)
   Genes: CLOINNGCF_039521305_00660

5. D-lactate dehydrogenase, EC 1.1.1.28
   D-Lactate + NAD+ ⇌ H+ + NADH + Pyruvate  (cytosol)
   Genes: CLOINNGCF_039521305_11010 or CLOINNGCF_039521305_14725

6. Pyruvate formate lyase, EC 2.3.1.54
   CoA + Pyruvate → Acetyl-CoA + Formate  (cytosol)
   Genes: CLOINNGCF_039521305_03505 or CLOINNGCF_039521305_03855 or CLOINNGCF_039521305_03860 or (CLOINNGCF_039521305_03510 and CLOINNGCF_039521305_20560) or (CLOINNGCF_039521305_03510 and CLOINNGCF_039521305_20700) or (CLOINNGCF_039521305_06740 and CLOINNGCF_039521305_20565) or (CLOINNGCF_039521305_21655 and CLOINNGCF_039521305_21660)

7. Acetaldehyde dehydrogenase (acetylating), EC 1.2.1.10
   Acetaldehyde + CoA + NAD+ ⇌ Acetyl-CoA + H+ + NADH  (cytosol)
   Genes: CLOINNGCF_039521305_05590 or CLOINNGCF_039521305_08560

8. Sodium transport out via ABC system, EC 3.6.3.15, 3.6.3.7
   ATP [cytosol] + H2O [cytosol] + Sodium [cytosol] → ADP [cytosol] + H+ [cytosol] + Sodium [extracellular space] + Phosphate [cytosol]
   Genes: CLOINNGCF_039521305_04250 or (CLOINNGCF_039521305_02820 and CLOINNGCF_039521305_02825 and CLOINNGCF_039521305_02830)

9. Oxaloacetate decarboxylase, EC 1.1.1.38, 1.1.1.40, 4.1.1.3
   H+ + Oxaloacetate → CO2 + Pyruvate  (cytosol)
   Genes: CLOINNGCF_039521305_13575

10. PANO
   H2O + Methylglyoxal + NAD+ → 2 H+ + NADH + Pyruvate  (cytosol)
   Genes: CLOINNGCF_039521305_12920

11. Alcohol dehydrogenase  reverse rxn  acetaldehyde   ethanol, EC 1.1.1.1, 1.1.1.71
   Acetaldehyde + H+ + NADH ⇌ Ethanol + NAD+  (cytosol)
   Genes: CLOINNGCF_039521305_05590

12. Alcohol dehydrogenase (ethanol), EC 1.1.1.1, 1.1.1.71
   Ethanol + NAD+ ⇌ Acetaldehyde + H+ + NADH  (cytosol)
   Genes: CLOINNGCF_039521305_08560

13. MLG
   Reduced glutathione + H+ + Methylglyoxal → S-lactoyl-glutathione  (cytosol)
   Genes: CLOINNGCF_039521305_12305 or CLOINNGCF_039521305_18300

14. SLGH
   H2O + S-lactoyl-glutathione → Reduced glutathione + 2 H+ + D-Lactate  (cytosol)
   Genes: CLOINNGCF_039521305_10175

Subsystem: Pyruvate metabolism